One subsystem of KBase model GCF_000250635.1, a genome-scale metabolic model of Saprospira grandis str. Lewin: 7 reactions and 4 genes.
The model file names no subsystems; reactions are grouped by the subsystem or pathway that their identifiers have in BiGG, VMH, KEGG or MetaCyc, so a group may be only a fragment of its pathway.

- NADP + 5-Methyltetrahydrofolate ⇌ NADPH + H+ + 5-10-Methylenetetrahydrofolate in the cytosol. 5-methyltetrahydrofolate:NADP+ oxidoreductase (EC 1.5.1.20), encoded by SGRA_RS06705.
- NADP + 5-10-Methylenetetrahydrofolate ⇌ NADPH + 5-10-Methenyltetrahydrofolate in the cytosol. 5,10-methylenetetrahydrofolate:NADP+ oxidoreductase (EC 1.5.1.5), encoded by SGRA_RS11810.
- H2O + 5-10-Methenyltetrahydrofolate ⇌ H+ + 10-Formyltetrahydrofolate in the cytosol. 5,10-Methenyltetrahydrofolate 5-hydrolase(decyclizing) (EC 3.5.4.9), encoded by SGRA_RS11810.
- NH3 + 5-10-Methenyltetrahydrofolate → 2 H+ + 5-Formiminotetrahydrofolate in the cytosol. 5-Formiminotetrahydrofolate ammonia-lyase (cyclizing) (EC 4.3.1.4), no gene assigned.
- NAD + 5-Methyltetrahydrofolate ⇌ NADH + H+ + 5-10-Methylenetetrahydrofolate in the cytosol. 5-methyltetrahydrofolate:NAD+ oxidoreductase (EC 1.5.1.20), encoded by SGRA_RS06705.
- NADP + Tetrahydrofolate ⇌ NADPH + H+ + Dihydrofolate in the cytosol. 5,6,7,8-Tetrahydrofolate:NADP+ oxidoreductase (EC 1.5.1.3), encoded by SGRA_RS16060 and SGRA_RS14210.
- NADP + Dihydrofolate ⇌ NADPH + H+ + Folate in the cytosol. Dihydrofolate:NADP+ oxidoreductase (EC 1.5.1.3), encoded by SGRA_RS16060 and SGRA_RS14210.

Subsystem: One carbon pool by folate